Generic genome-scale metabolic model of Homo sapiens (QuantitativeBiology/ai-hackathon-humangem): Sphingolipid metabolism
Organism: Homo sapiens
125 reactions and 118 genes.

1. Palmitoyl-CoA:L-serine C-palmitoyltransferase (decarboxylating), EC 2.3.1.50
   H+ + palmitoyl-CoA + serine → 3-dehydrosphinganine + CO2 + CoA  (cytosol)
   Genes: SPTLC1 and SPTLC2 and SPTLC3
   Evidence: PMID 17023427, 9363775, 17331073, 11242114, 10722674, 12704216, 1317856

2. Sphinganine:NADP+ 3-oxidoreductase, EC 1.1.1.102
   3-dehydrosphinganine + H+ + NADPH → NADP+ + sphinganine  (cytosol)
   Genes: KDSR
   Evidence: PMID 15328338, 1317856

3. ATP:sphinganine 1-phosphotransferase, EC 2.7.1.91
   ATP + sphinganine → ADP + H+ + sphinganine-1-phosphate  (cytosol)
   Genes: SPHK2 or DBP or SPHK1
   Evidence: PMID 10947957, 10751414, 10802064, 11410609, 2061324

4. 3-sn-phosphatidate phosphohydrolase, EC 3.1.3.4
   H2O + sphinganine-1-phosphate → Pi + sphinganine  (cytosol)
   Genes: PLPP1 or PLPP2 or PLPP3
   Evidence: PMID 12411432, 12815058, 7575445

5. sphingosine N-acyltransferase (sphinganine), EC 2.3.1.24
   sphinganine + acyl-CoA pool → CoA + dihydroceramide pool + H+  (cytosol)
   Genes: CERS4 or CERS5 or CERS2 or CERS3 or CERS6 or CERS1
   Evidence: PMID 16793762, 16100120, 18165233, 1317856, 9655376

6. dihydroceramide,ferrocytochrome b5:oxygen oxidoreductase (C4-hydroxylating), EC 1.14.-.-
   dihydroceramide pool + H+ + NADPH + O2 → H2O + NADP+ + phytoceramide pool  (cytosol)
   Genes: DEGS1 or DEGS2
   Evidence: PMID 15063729

7. Phytoceramide amidohydrolase, EC 3.5.1.23
   H2O + phytoceramide pool → phytosphingosine + fatty acid pool  (cytosol)
   Genes: ACER3 or ASAH1 or ACER1 or ACER2 or ASAH2
   Evidence: PMID 11356846

8. Sphingosine Kinase 1, EC 2.7.1.91
   ATP + phytosphingosine → ADP + H+ + Phytosphingosine-1-Phosphate  (cytosol)
   Genes: SPHK1 Closed in the default model.

9. Sphingosine-1-Phosphate Lyase 1 (Phytosphingosine-1-Phosphate, Cytosol)
   Phytosphingosine-1-Phosphate → ethanolamine-phosphate + 2-Hydroxyhexadecanal  (cytosol)

10. Sphinganine-1-phosphate pamlmitaldehyde-lyase, EC 4.1.2.27
   ethanolamine-phosphate + hexadecanal → sphinganine-1-phosphate  (cytosol)
   Genes: SGPL1
   Evidence: PMID 8558101, 11018465, 2061324, 5432798

11. N-acylsphingosine amidohydrolase, EC 3.5.1.23
   dihydroceramide pool + H2O ⇌ sphinganine + fatty acid pool  (cytosol)
   Genes: ACER3 or ASAH1 or ACER1 or ACER2 or ASAH2
   Evidence: PMID 12133002, 4475632, 5810070

12. delta 4-desaturase, sphingolipid (dihydroceramide pool), EC 1.14.-.-
   dihydroceramide pool + H+ + NADPH + O2 → ceramide pool + 2 H2O + NADP+  (cytosol)
   Genes: DEGS1 or DEGS2
   Evidence: PMID 11937514, 9188692, 16137923, 9312549, 9677340, 8449895, 10880336, 10722759, 11937514, 8449895, 11937514, 10722759, 11937514, 8449895, 10880336, 10722759, 10880336

13. ceramide:phosphatidylcholine cholinephosphotransferase, EC 2.7.8.27
   ceramide pool + PC-LD pool → 1,2-diacylglycerol-LD-PC pool + SM pool  (cytosol)
   Genes: SGMS2 or SGMS1
   Evidence: PMID 17449912, 14685263, 19233134, 4339164, 4817756, 17982138

14. Sphingomyelin cholinephosphohydrolase, EC 3.1.4.12
   H2O + SM pool → ceramide pool + H+ + phosphocholine  (cytosol)
   Genes: SMPD3 or SMPD2 or SMPD4 or SMPD1 or ENPP7
   Evidence: PMID 10823942, 12885774, 37279

15. acyl-CoA:sphingosine N-acyltransferase, EC 2.3.1.24
   ceramide pool + CoA + H+ → sphingosine + acyl-CoA pool  (cytosol)
   Genes: CERS4 or CERS5 or CERS2 or CERS3 or CERS6 or CERS1
   Evidence: PMID 17713573, 1317856, 9655376

16. ATP:sphingosine 1-phosphotransferase, EC 2.7.1.91
   ATP + sphingosine → ADP + H+ + sphingosine-1-phosphate  (cytosol)
   Genes: SPHK2 or DBP or SPHK1
   Evidence: PMID 10947957, 10751414, 10802064, 11410609, 2061324

17. 3-sn-phosphatidate phosphohydrolase, EC 3.1.3.4
   H2O + sphingosine-1-phosphate → Pi + sphingosine  (cytosol)
   Genes: PLPP1 or LPIN2 or LPIN3 or PLPP2 or PLPP3 or SGPP2
   Evidence: PMID 9705349

18. sphingosine-1-phosphate palmitaldehyde-lyase (phosphoethanolamine-forming), EC 4.1.2.27
   sphingosine-1-phosphate → ethanolamine-phosphate + hexadecenal  (cytosol)
   Genes: SGPL1
   Evidence: PMID 18558101, 11018465, 2061324, 5432798

19. hexadecanal:NADP+ delta2-oxidoreductase, EC 1.3.1.27
   H+ + hexadecenal + NADPH → hexadecanal + NADP+  (cytosol)

20. ATP:ceramide 1-phosphotransferase, EC 2.7.1.138
   ATP + ceramide pool → ADP + ceramide-1P pool + H+  (cytosol)
   Genes: CERK
   Evidence: PMID 11956206

21. 3-sn-phosphatidate phosphohydrolase, EC 3.1.3.4
   ceramide-1P pool + H2O → ceramide pool + Pi  (cytosol)
   Genes: PLPP1 or PLPPR2 or PLPPR4 or PLPPR3 or LPIN3 or LPIN1 or PLPP2 or PLPP5 or PLPP3 or PLPP4
   Evidence: PMID 8403799

22. UDP-glucose:N-acylsphingosine D-glucosyltransferase, EC 2.4.1.80
   ceramide pool + UDP-glucose → glucosylceramide pool + H+ + UDP  (cytosol)
   Genes: UGCG
   Evidence: PMID 10856719

23. D-Glucosyl-N-acylsphingosine glucohydrolase, EC 3.2.1.45
   glucosylceramide pool + H2O → ceramide pool + glucose  (cytosol)
   Genes: GBA2 or GBA1 or GBA3
   Evidence: PMID 12133002, 4475632, 5810070

24. Ceramide Diffusion
   ceramide pool [extracellular] ⇌ ceramide pool [cytosol]

25. SM pool hydrolysis
   H2O + SM pool → sphingosylphosphorylcholine + fatty acid pool  (cytosol)

26. sphingomyelin phosphodiesterase (sphingosylphosphorylcholine), EC 3.1.4.12
   H2O + sphingosylphosphorylcholine → H+ + phosphocholine + sphingosine  (cytosol)
   Genes: SMPD3 or SMPD2 or SMPD4 or SMPD1 or ENPP7

27. dihydroceramide pool hydroxylation
   dihydroceramide pool + H+ + NADH + O2 → ceramide pool + 2 H2O + NAD+  (cytosol)
   Evidence: PMID 10722759, 10880336, 11937514, 8449895

28. delta 4-desaturase, sphingolipid (dihydroceramide pool)
   dihydroceramide pool + NADP+ → ceramide pool + H+ + NADPH  (cytosol)
   Genes: DEGS1 or DEGS2

29. delta 4-desaturase, sphingolipid (dihydroceramide pool)
   dihydroceramide pool + FAD → ceramide pool + FADH2  (cytosol)
   Genes: DEGS1 or DEGS2

30. Sphingolipid C-4 Hydroxylase (Des2)
   dihydroceramide pool + H+ + NADPH + O2 → H2O + NADP+ + Phytoceramide  (cytosol)
   Genes: DEGS2

31. ceramide cholinephosphotransferase (CDP-choline), EC 2.7.8.3
   CDP-choline + ceramide pool ⇌ CMP + H+ + SM pool  (endoplasmic reticulum)
   Evidence: PMID 10856719, 13610834

32. 3-sn-phosphatidate phosphohydrolase, EC 3.1.3.4
   H2O + sphingosine-1-phosphate → Pi + sphingosine  (extracellular)
   Genes: PLPP1 or PLPP2 or PLPP3
   Evidence: PMID 9705349

33. UDP-GlcNAc:betaGal beta-1,3-N-acetylglucosaminyltransferase (glucosylceramide pool), EC 2.4.1.-
   glucosylceramide pool + UDP-galactose → H+ + LacCer pool + UDP  (Golgi apparatus)
   Genes: B3GNT3

34. alpha 1,4-galactosyltransferase (P blood group) (LacCer pool), EC 2.4.1.228
   LacCer pool + UDP-galactose → globotriaosylceramide + H+ + UDP  (Golgi apparatus)
   Genes: A4GALT Closed in the default model.

35. beta-1,3-N-acetylgalactosaminyltransferase 1 (globoside blood group), EC 2.4.1.79
   globotriaosylceramide + UDP-N-acetyl-D-galactosamine → globoside + H+ + UDP  (Golgi apparatus)
   Genes: B3GALNT1

36. beta-1,3-galactosyltransferase (globoside), EC 2.4.1.-
   globoside + UDP-galactose → galactosylgloboside + H+ + UDP  (Golgi apparatus)
   Genes: B3GALT5

37. UDP-GlcNAc:betaGal beta-1,3-N-acetylglucosaminyltransferase (G00097), EC 2.4.1.-
   galactosylgloboside + UDP-N-acetylglucosamine → glcnac-gal-globoside + H+ + UDP  (Golgi apparatus)
   Genes: B3GNT3

38. glcnac-gal-globoside to gal-glcnac-gal-globoside conversion, EC 2.4.1.-
   glcnac-gal-globoside + UDP-galactose → gal-glcnac-gal-globoside + H+ + UDP  (Golgi apparatus)

39. beta-galactoside alpha-2,3-sialyltransferase (CMP-N-acetylneuraminate), EC 2.4.3.4
   CMP-N-acetylneuraminate + galactosylgloboside → CMP + H+ + sialyl-galactosylgloboside  (Golgi apparatus)
   Genes: ST3GAL1 or ST3GAL4 or ST3GAL2

40. ST6 N-acetylgalactosaminide alpha-2,6-sialyltransferase (CMP-N-acetylneuraminate), EC 2.4.99.-
   CMP-N-acetylneuraminate + sialyl-galactosylgloboside → CMP + H+ + sialyl(1,3)-sialyl(2,6)-galactosylgloboside  (Golgi apparatus)
   Genes: ST6GALNAC2

41. ST6 N-acetylgalactosaminide alpha-2,6-sialyltransferase (CMP-N-acetylneuraminate), EC 2.4.99.-
   CMP-N-acetylneuraminate + sialyl-galactosylgloboside → CMP + H+ + sialyl(2,3)-sialyl(2,6)-galactosylgloboside  (Golgi apparatus)
   Genes: ST6GALNAC2

42. ST8 alpha-N-acetyl-neuraminide alpha-2,8-sialyltransferase (CMP-N-acetylneuraminate), EC 2.4.3.8
   CMP-N-acetylneuraminate + sialyl-galactosylgloboside → CMP + disialylgalactosylgloboside + H+  (Golgi apparatus)
   Genes: ST8SIA1 Closed in the default model.

43. type 1 galactoside alpha-(1,2)-fucosyltransferase (galactosylgloboside), EC 2.4.1.69
   galactosylgloboside + GDP-L-fucose → fucosyl-galactosylgloboside + GDP + H+  (Golgi apparatus)
   Genes: FUT1 or FUT2

44. globoside alpha-N-acetylgalactosaminyltransferase (globoside), EC 2.4.1.88
   globoside + UDP-N-acetyl-D-galactosamine → alpha-GalNAc-globoside + H+ + UDP  (Golgi apparatus)
   Genes: GBGT1 Closed in the default model.

45. globotriaosylceramide to galthcrm heparan sulfate conversion, EC 2.4.1.-
   globotriaosylceramide + UDP-galactose → galthcrm heparan sulfate + H+ + UDP  (Golgi apparatus)

46. UDP-GlcNAc:betaGal beta-1,3-N-acetylglucosaminyltransferase (galthcrm heparan sulfate), EC 2.4.1.-
   galthcrm heparan sulfate + UDP-galactose → galgalthcrm heparan sulfate + H+ + UDP  (Golgi apparatus)
   Genes: B3GNT3

47. UDP-GlcNAc:betaGal beta-1,3-N-acetylglucosaminyltransferase, EC 2.4.1.-
   galgalthcrm heparan sulfate + UDP-galactose → galgalgalthcrm heparan sulfate + H+ + UDP  (Golgi apparatus)
   Genes: B3GNT3

48. beta-1,4-N-acetyl-galactosaminyltransferase (LacCer pool), EC 2.4.1.92
   LacCer pool + UDP-N-acetyl-D-galactosamine → GA2 + H+ + UDP  (Golgi apparatus)
   Genes: B4GALNT1
   Evidence: PMID 1601877, 8702839 Closed in the default model.

49. beta-1,3-galactosyltransferase (GA2), EC 2.4.1.62
   GA2 + UDP-galactose → GA1 + H+ + UDP  (Golgi apparatus)
   Genes: B3GALT4

50. beta-galactoside alpha-2,3-sialyltransferase (CMP-N-acetylneuraminate), EC 2.4.3.4
   CMP-N-acetylneuraminate + GA1 → CMP + GM1b + H+  (Golgi apparatus)
   Genes: ST3GAL1 or ST3GAL4 or ST3GAL2

51. ST6 N-acetylgalactosaminide alpha-2,6-sialyltransferase (CMP-N-acetylneuraminate), EC 2.4.99.-, 2.4.3.7
   CMP-N-acetylneuraminate + GM1b → CMP + GD1alpha + H+  (Golgi apparatus)
   Genes: ST6GALNAC5 or ST6GALNAC4 or ST6GALNAC6 or ST6GALNAC3

52. ST6 N-acetylgalactosaminide alpha-2,6-sialyltransferase (CMP-N-acetylneuraminate), EC 2.4.99.-
   CMP-N-acetylneuraminate + GD1alpha → CMP + GT1aalpha + H+  (Golgi apparatus)
   Genes: ST6GALNAC2

53. ST6 N-acetylgalactosaminide alpha-2,6-sialyltransferase (CMP-N-acetylneuraminate), EC 2.4.99.-
   CMP-N-acetylneuraminate + GT1aalpha → CMP + GQ1balpha + H+  (Golgi apparatus)
   Genes: ST6GALNAC2

54. ST8 alpha-N-acetyl-neuraminide alpha-2,8-sialyltransferase (CMP-N-acetylneuraminate), EC 2.4.99.-
   CMP-N-acetylneuraminate + GM1b → CMP + GD1c + H+  (Golgi apparatus)
   Genes: ST8SIA5
   Evidence: PMID 9199191 Closed in the default model.

55. ST6 N-acetylgalactosaminide alpha-2,6-sialyltransferase (CMP-N-acetylneuraminate), EC 2.4.99.-
   CMP-N-acetylneuraminate + GA2 → CMP + GM2alpha + H+  (Golgi apparatus)
   Genes: ST6GALNAC2

56. GM2alpha to GM1alpha conversion, EC 2.4.1.-
   GM2alpha + UDP-galactose → GM1alpha + H+ + UDP  (Golgi apparatus)

57. ST6 N-acetylgalactosaminide alpha-2,6-sialyltransferase (CMP-N-acetylneuraminate), EC 2.4.99.-
   CMP-N-acetylneuraminate + GM1alpha → CMP + GD1beta + H+  (Golgi apparatus)
   Genes: ST6GALNAC2

58. ST3 beta-galactoside alpha-2,3-sialyltransferase (CMP-N-acetylneuraminate), EC 2.4.3.9
   CMP-N-acetylneuraminate + LacCer pool → CMP + GM3 + H+  (Golgi apparatus)
   Genes: ST3GAL5

59. ST8 alpha-N-acetyl-neuraminide alpha-2,8-sialyltransferase (CMP-N-acetylneuraminate), EC 2.4.3.8
   CMP-N-acetylneuraminate + GM3 → CMP + GD3 + H+  (Golgi apparatus)
   Genes: ST8SIA1 Closed in the default model.

60. ST8 alpha-N-acetyl-neuraminide alpha-2,8-sialyltransferase (CMP-N-acetylneuraminate), EC 2.4.99.-
   CMP-N-acetylneuraminate + GD3 → CMP + GT3 + H+  (Golgi apparatus)
   Genes: ST8SIA5
   Evidence: PMID 9199191 Closed in the default model.

61. beta-1,4-N-acetyl-galactosaminyltransferase (GT3), EC 2.4.1.92
   GT3 + UDP-N-acetyl-D-galactosamine → GT2 + H+ + UDP  (Golgi apparatus)
   Genes: B4GALNT1 Closed in the default model.

62. beta-1,3-galactosyltransferase (GT2), EC 2.4.1.62
   GT2 + UDP-galactose → GT1c + H+ + UDP  (Golgi apparatus)
   Genes: B3GALT4

63. ST6 N-acetylgalactosaminide alpha-2,6-sialyltransferase (CMP-N-acetylneuraminate), EC 2.4.99.-
   CMP-N-acetylneuraminate + GT1c → CMP + GQ1c + H+  (Golgi apparatus)
   Genes: ST6GALNAC2

64. ST8 alpha-N-acetyl-neuraminide alpha-2,8-sialyltransferase (CMP-N-acetylneuraminate), EC 2.4.99.-
   CMP-N-acetylneuraminate + GQ1c → CMP + GP1c + H+  (Golgi apparatus)
   Genes: ST8SIA5
   Evidence: PMID 1606358 Closed in the default model.

65. ST8 alpha-N-acetyl-neuraminide alpha-2,8-sialyltransferase (CMP-N-acetylneuraminate), EC 2.4.99.-
   CMP-N-acetylneuraminate + GQ1c → CMP + GP1calpha + H+  (Golgi apparatus)
   Genes: ST8SIA5 Closed in the default model.

66. solute carrier (acetyl-CoA)
   acetyl-CoA + GT3 → 9-O-acetylated-GT3 + CoA  (Golgi apparatus)
   Genes: SLC33A1

67. beta-1,4-N-acetyl-galactosaminyltransferase (GD3), EC 2.4.1.92
   GD3 + UDP-N-acetyl-D-galactosamine → GD2 + H+ + UDP  (Golgi apparatus)
   Genes: B4GALNT1 Closed in the default model.

68. beta-1,3-galactosyltransferase (GD2), EC 2.4.1.62
   GD2 + UDP-galactose → GD1b + H+ + UDP  (Golgi apparatus)
   Genes: B3GALT4

69. beta-galactoside alpha-2,3-sialyltransferase (CMP-N-acetylneuraminate), EC 2.4.3.4
   CMP-N-acetylneuraminate + GD1b → CMP + GT1b + H+  (Golgi apparatus)
   Genes: ST3GAL1 or ST3GAL4 or ST3GAL2

70. ST6 N-acetylgalactosaminide alpha-2,6-sialyltransferase (CMP-N-acetylneuraminate), EC 2.4.99.-
   CMP-N-acetylneuraminate + GT1b → CMP + GQ1balpha + H+  (Golgi apparatus)
   Genes: ST6GALNAC6 Closed in the default model.

71. ST8 alpha-N-acetyl-neuraminide alpha-2,8-sialyltransferase (CMP-N-acetylneuraminate), EC 2.4.99.-
   CMP-N-acetylneuraminate + GT1b → CMP + GQ1b + H+  (Golgi apparatus)
   Genes: ST8SIA5
   Evidence: PMID 9199191 Closed in the default model.

72. solute carrier (acetyl-CoA)
   acetyl-CoA + GD3 → 9-O-acetylated-GD3 + CoA  (Golgi apparatus)
   Genes: SLC33A1

73. beta-1,4-N-acetyl-galactosaminyltransferase (GM3), EC 2.4.1.92
   GM3 + UDP-N-acetyl-D-galactosamine → GM2 + H+ + UDP  (Golgi apparatus)
   Genes: B4GALNT1 Closed in the default model.

74. beta-1,3-galactosyltransferase (GM2), EC 2.4.1.62
   GM2 + UDP-galactose → GM1 + H+ + UDP  (Golgi apparatus)
   Genes: B3GALT4

75. beta-galactoside alpha-2,3-sialyltransferase (CMP-N-acetylneuraminate), EC 2.4.3.4
   CMP-N-acetylneuraminate + GM1 → CMP + GD1a + H+  (Golgi apparatus)
   Genes: ST3GAL1 or ST3GAL4 or ST3GAL2

76. ST6 N-acetylgalactosaminide alpha-2,6-sialyltransferase (CMP-N-acetylneuraminate), EC 2.4.99.-
   CMP-N-acetylneuraminate + GD1a → CMP + GT1aalpha + H+  (Golgi apparatus)
   Genes: ST6GALNAC6 Closed in the default model.

77. ST8 alpha-N-acetyl-neuraminide alpha-2,8-sialyltransferase (CMP-N-acetylneuraminate), EC 2.4.99.-
   CMP-N-acetylneuraminate + GD1a → CMP + GT1a + H+  (Golgi apparatus)
   Genes: ST8SIA5
   Evidence: PMID 9199191 Closed in the default model.

78. alpha-N-acetylgalactosaminidase (alpha-GalNAc-globoside), EC 3.2.1.49
   alpha-GalNAc-globoside + H2O → globoside + N-acetylgalactosamine  (lysosome)
   Genes: NAGA
   Evidence: PMID 1418679

79. galactose-3-O-sulfotransferase (D-galactosyl-N-acylsphingosine), EC 2.8.2.11
   D-galactosyl-N-acylsphingosine + PAPS → H+ + PAP + sulfatide galactocerebroside  (Golgi apparatus)
   Genes: GAL3ST1

80. arylsulfatase A (sulfatide galactocerebroside), EC 3.1.6.8
   H2O + sulfatide galactocerebroside → D-galactosyl-N-acylsphingosine + H+ + sulfate  (lysosome)
   Genes: ARSA

81. D-galactosyl-N-acylsphingosine galactohydrolase, EC 3.2.1.46
   D-galactosyl-N-acylsphingosine + H2O → ceramide pool + galactose  (lysosome)
   Genes: GALC

82. N-Acylsphingosine amidohydrolase, EC 3.5.1.23
   ceramide pool + H2O → sphingosine + fatty acid pool  (lysosome)
   Genes: ASAH1

83. 3'-Phosphoadenylylsulfate:digalactosylceramide 3'-sulfotransferase, EC 2.8.2.11
   digalactosylceramide + PAPS → digalactosylceramidesulfate + H+ + PAP  (Golgi apparatus)
   Genes: GAL3ST1

84. Digalactosylceramide galactohydrolase, EC 3.2.1.22
   digalactosylceramide + H2O → D-galactosyl-N-acylsphingosine + galactose  (lysosome)
   Genes: GLA

85. solute carrier (acetyl-CoA)
   acetyl-CoA + GD3 → 9-O-acetylated-GD3 + CoA  (cytosol)
   Genes: SLC33A1

86. solute carrier (acetyl-CoA)
   acetyl-CoA + GT3 → 9-O-acetylated-GT3 + CoA  (cytosol)
   Genes: SLC33A1

87. 3-sn-phosphatidate phosphohydrolase, EC 3.1.3.-
   H2O + sphinganine-1-phosphate → Pi + sphinganine  (endoplasmic reticulum)
   Genes: SGPP1

88. 3-sn-phosphatidate phosphohydrolase, EC 3.1.3.-
   H2O + sphingosine-1-phosphate → Pi + sphingosine  (endoplasmic reticulum)
   Genes: SGPP1

89. Sphinganine-1-phosphate pamlmitaldehyde-lyase, EC 4.1.2.27
   sphinganine-1-phosphate → ethanolamine-phosphate + hexadecanal  (endoplasmic reticulum)
   Genes: SGPL1

90. sphingosine-1-phosphate lyase (sphingosine-1-phosphate), EC 4.1.2.27
   H2O + sphingosine-1-phosphate → ethanolamine-phosphate + H+ + palmitate  (endoplasmic reticulum)
   Genes: SGPL1

91. UDP-glucose:N-acylsphingosine D-glucosyltransferase, EC 2.4.1.80
   ceramide pool + UDP-glucose → glucosylceramide pool + H+ + UDP  (endoplasmic reticulum)
   Genes: UGCG

92. glucosylceramide pool to LacCer pool conversion, EC 2.4.1.-
   glucosylceramide pool + UDP-galactose → H+ + LacCer pool + UDP  (endoplasmic reticulum)
   Genes: GLT8D1 or B4GALT7 or PIGV or B4GALT1 or GALNT7 or B4GALT2 or A4GNT or B4GALT6 or PIGZ or GLT8D2 or B4GALT4 or GCNT7 or STT3A or B4GALNT3 or PIGM or GBGT1 or B3GNT7 or B4GALT5 or B4GALT3 or B3GALT2 or B3GALNT2 or STT3B or B4GALNT2 or B3GALT1 or B3GNT4 or B3GNT5 or B3GNT8 or B3GNT3 or B4GALNT4 or B3GALT5 or B3GLCT or POFUT4 or GLT6D1 or B3GNT9 or ALG1L2
   Evidence: PMID 10856719

93. Beta-Galactosidase, Lysosomal
   H2O + Ganglioside Gm1 → galactose + GM2  (lysosome)
   Genes: CTSA or GALNS or GLB1 or GM2A or PSAP or NEU1

94. Hexosaminidase A, Lysosomal, EC 3.2.1.52
   GM2 + H2O → GM3 + N-acetylgalactosamine  (lysosome)
   Genes: HEXB and GM2A and HEXA

95. Beta-Galactosidase, Lysosomal
   GA1 + H2O → GA2 + galactose  (lysosome)
   Genes: CTSA or GALNS or GLB1 or GM2A or PSAP or NEU1

96. Hexosaminidase A, Lysosomal Or Hexosaminidase B, Lysosomal, EC 3.2.1.52
   GA2 + H2O → LacCer pool + N-acetylgalactosamine  (lysosome)
   Genes: (HEXB and GM2A and HEXA) or (HEXB and GM2A)

97. beta-D-Galactosyl-1,4-beta-D-glucosylceramide galactohydrolase, EC 3.2.1.23
   H2O + LacCer pool → galactose + glucosylceramide pool  (lysosome)
   Genes: LCT and GLB1L and GLB1 and TMPPE Closed in the default model.

98. Beta-Galactosidase, Lysosomal, EC 3.2.1.23
   GD1b + H2O → galactose + GD2  (lysosome)
   Genes: GLB1

99. Hexosaminidase A, Lysosomal, EC 3.2.1.52
   GD2 + H2O → GD3 + N-acetylgalactosamine  (lysosome)
   Genes: HEXB and HEXA

100. Beta-Galactosidase Lysosomal, EC 3.2.1.23
   GM1alpha + H2O → galactose + GM2alpha  (lysosome)
   Genes: GLB1

101. Sialidase, Cytosol (Neu2), EC 3.2.1.18
   GD1a + H2O → N-acetylneuraminate + Ganglioside Gm1  (cytosol)
   Genes: NEU2 Closed in the default model.

102. Sialidase, Cytosol (Neu2), EC 3.2.1.18
   H2O + Ganglioside Gm1 → GA1 + N-acetylneuraminate  (cytosol)
   Genes: NEU2 Closed in the default model.

103. Sialidase, Cytosol (Neu2), EC 3.2.1.18
   GD1b + H2O → N-acetylneuraminate + Ganglioside Gm1  (cytosol)
   Genes: NEU2 Closed in the default model.

104. Sialidase, Plasma Membrane (Neu3)
   GD1c + H2O → GM1b + N-acetylneuraminate  (extracellular)

105. Sialidase, Plasma Membrane (Neu3), EC 3.2.1.18
   GM1b + H2O → GA1 + N-acetylneuraminate  (extracellular)
   Genes: NEU3

106. Sialidase, Plasma Membrane (Neu3), EC 3.2.1.18
   GD1a + H2O → N-acetylneuraminate + Ganglioside Gm1  (extracellular)
   Genes: NEU3

107. Sialidase, Plasma Membrane (Neu3), EC 3.2.1.18
   GQ1b + H2O → GT1b + N-acetylneuraminate  (extracellular)
   Genes: NEU3

108. Sialidase, Plasma Membrane (Neu3), EC 3.2.1.18
   GT1b + H2O → GD1b + N-acetylneuraminate  (extracellular)
   Genes: NEU3

109. Sialidase, Plasma Membrane (Neu3), EC 3.2.1.18
   GD1b + H2O → N-acetylneuraminate + Ganglioside Gm1  (extracellular)
   Genes: NEU3

110. Sialidase, Plasma Membrane (Neu3), EC 3.2.1.18
   GD2 + H2O → GM2 + N-acetylneuraminate  (extracellular)
   Genes: NEU3

111. Hexosaminidase A, Plasma Membrane, EC 3.2.1.52
   GM2 + H2O → GM3 + N-acetylgalactosamine  (extracellular)
   Genes: HEXB and GM2A and HEXA

112. Sialidase, Plasma Membrane (Neu3), EC 3.2.1.18
   GM3 + H2O → LacCer pool + N-acetylneuraminate  (extracellular)
   Genes: NEU3

113. Beta-Galactosidase, Plasma Membrane, EC 3.2.1.23
   H2O + LacCer pool → galactose + glucosylceramide pool  (extracellular)
   Genes: GLB1

114. Beta-Glucosidase, Plasma Membrane (Gba2), EC 3.2.1.45
   glucosylceramide pool + H2O → ceramide pool + glucose  (extracellular)
   Genes: GBA2

115. Sphingomyelin Synthase 2, EC 2.7.8.27
   ceramide pool + PC-LD pool → 1,2-diacylglycerol-LD-PC pool + SM pool  (extracellular)
   Genes: SGMS2

116. Alpha-N-Acetylneuraminate Alpha-2, 8-Sialyltransferase, EC 2.4.3.-
   CMP-N-acetylneuraminate + GM3 → CMP + GD3 + H+  (extracellular)
   Genes: ST8SIA4 Closed in the default model.

117. Sialidase, Plasma Membrane (Neu3), EC 3.2.1.18
   GD3 + H2O → GM3 + N-acetylneuraminate  (extracellular)
   Genes: NEU3

118. Sialidase, Nucleus (Neu3 Or Neu1), EC 3.2.1.18
   GD1a + H2O → N-acetylneuraminate + Ganglioside Gm1  (nucleus)
   Genes: NEU3 or NEU1

119. Sphingosine Kinase 2, EC 2.7.1.91
   ATP + sphingosine → ADP + H+ + sphingosine-1-phosphate  (nucleus)
   Genes: SPHK2

120. Sphingosine Kinase 2, EC 2.7.1.91
   ATP + sphinganine → ADP + H+ + sphinganine-1-phosphate  (nucleus)
   Genes: SPHK2

121. acyl-CoA:sphingosine N-acyltransferase, EC 3.5.1.23
   ceramide pool + CoA + H+ → sphingosine + acyl-CoA pool  (Golgi apparatus)
   Genes: ASAH1 or ACER1 or ACER2 or ASAH2
   Evidence: PMID 16940153

122. ceramide:phosphatidylcholine cholinephosphotransferase, EC 2.7.8.27
   ceramide pool + PC-LD pool → 1,2-diacylglycerol-LD-PC pool + SM pool  (Golgi apparatus)
   Genes: SGMS2 or SGMS1
   Evidence: PMID 17449912, 14976195, 14685263, 4339164, 4817756

123. Sphingomyelin cholinephosphohydrolase, EC 3.1.4.12
   H2O + SM pool → ceramide pool + H+ + phosphocholine  (Golgi apparatus)
   Genes: SMPD3

124. Sphingomyelin Synthase
   ceramide pool + PC-LD pool → 1,2-diacylglycerol-LD-PC pool + SM pool  (nucleus)

125. Neutral Sphingomyelinase, EC 3.1.4.12
   H2O + SM pool → ceramide pool + H+ + phosphocholine  (nucleus)
   Genes: SMPD3

Genes: DEGS1, DEGS2, ACER3, ASAH1, ACER1, ACER2, ASAH2, SGMS2, SGMS1, SPTLC1, SPTLC2, SPTLC3, KDSR, SPHK2, DBP, SPHK1, PLPP1, PLPP2, PLPP3, SGPL1, CERS4, CERS5, CERS2, CERS3, CERS6, CERS1, CERK, UGCG, GBA2, GBA1, GBA3, GLT8D1, B4GALT7, PIGV, B4GALT1, GALNT7, B4GALT2, A4GNT, B4GALT6, PIGZ, GLT8D2, B4GALT4, GCNT7, STT3A, B4GALNT3, PIGM, GBGT1, B3GNT7, B4GALT5, B4GALT3, B3GALT2, B3GALNT2, STT3B, B4GALNT2, B3GALT1, B3GNT4, B3GNT5, B3GNT8, B3GNT3, B4GALNT4, B3GALT5, B3GLCT, POFUT4, GLT6D1, B3GNT9, ALG1L2, PLPPR2, PLPPR4, PLPPR3, LPIN3, LPIN1, PLPP5, PLPP4, LPIN2, SGPP2, LCT, GLB1L, GLB1, TMPPE, SMPD3, SMPD2, SMPD4, SMPD1, ENPP7, A4GALT, B3GALNT1, ST3GAL1, ST3GAL4, ST3GAL2, ST6GALNAC2, ST8SIA1, B4GALNT1, B3GALT4, ST6GALNAC5, ST6GALNAC4, ST6GALNAC6, ST6GALNAC3, ST8SIA5, ST3GAL5, NAGA, GAL3ST1, ARSA, GALC, GLA, FUT1, FUT2, SLC33A1, SGPP1, CTSA, GALNS, GM2A, PSAP, NEU1, HEXB, HEXA, NEU2, NEU3, ST8SIA4